A KEGG organism pathway
Organism: Alteromonas sp. D210916BOD_24 (Prokaryotes > Bacteria > other Gammaproteobacteria > Alteromonas)
Projected from a reference pathway through KEGG orthologs, so not all of it need apply to this organism.
Only part of this genome's gene assignments is listed here.

[Reaction sequence 1 (genes listed for only part of it)]
1. L-Methionine => S-Adenosyl-L-methionine. Orthophosphate + Diphosphate + S-Adenosyl-L-methionine <=> ATP + L-Methionine + H2O (R00177, EC 2.5.1.6). Catalysed by S-adenosylmethionine synthetase: metK (D210916_04840).
2. S-Adenosyl-L-methionine => S-Adenosyl-L-homocysteine. S-Adenosyl-L-methionine + DNA cytosine <=> S-Adenosyl-L-homocysteine + 5-Methylcytosine in DNA (R04858, EC 2.1.1.37). Catalysed by DNA (cytosine-5)-methyltransferase 1: dcm (D210916_32260).
3. S-Adenosyl-L-homocysteine => L-Homocysteine. Reaction R00192.
4. L-Serine + L-Homocysteine => L-Cystathionine. Reaction R01290.

[Further reactions]
* 5'-Methylthioadenosine => 5-Methylthio-D-ribose. 5'-Methylthioadenosine + H2O <=> Adenine + 5-Methylthio-D-ribose (R01401, EC 3.2.2.9). Catalysed by adenosylhomocysteine nucleosidase: mtnN (D210916_24770).
* L-Aspartate => 4-Phospho-L-aspartate. ATP + L-Aspartate <=> ADP + 4-Phospho-L-aspartate (R00480, EC 2.7.2.4). Catalysed by aspartate kinase: lysC (D210916_03870); bifunctional aspartokinase / homoserine dehydrogenase 1: thrA (D210916_24280).
* L-Aspartate 4-semialdehyde <=> L-Homoserine. L-Homoserine + NAD+ <=> L-Aspartate 4-semialdehyde + NADH + H+ (R01773, EC 1.1.1.3). Catalysed by bifunctional aspartokinase / homoserine dehydrogenase 1: thrA.
* L-Aspartate 4-semialdehyde <=> L-Homoserine. L-Homoserine + NADP+ <=> L-Aspartate 4-semialdehyde + NADPH + H+ (R01775, EC 1.1.1.3). Catalysed by bifunctional aspartokinase / homoserine dehydrogenase 1: thrA.
* L-Homoserine <=> O-Succinyl-L-homoserine. Succinyl-CoA + L-Homoserine <=> CoA + O-Succinyl-L-homoserine (R01777, EC 2.3.1.46). Catalysed by homoserine O-succinyltransferase/O-acetyltransferase: metA (D210916_22480).
* L-Homoserine => O-Phospho-L-homoserine. ATP + L-Homoserine <=> ADP + O-Phospho-L-homoserine (R01771, EC 2.7.1.39). Catalysed by homoserine kinase: thrB (D210916_24270).
* S-Adenosyl-L-homocysteine => S-Ribosyl-L-homocysteine. S-Adenosyl-L-homocysteine + H2O <=> S-Ribosyl-L-homocysteine + Adenine (R00194, EC 3.2.2.9). Catalysed by adenosylhomocysteine nucleosidase: mtnN.
* L-Homoserine => O-Acetyl-L-homoserine. Acetyl-CoA + L-Homoserine <=> CoA + O-Acetyl-L-homoserine (R01776, EC 2.3.1.31). Catalysed by homoserine O-succinyltransferase/O-acetyltransferase: metA.
* (S)-2-Aminobutanoate => gamma-L-Glutamyl-L-2-aminobutyrate. ATP + L-Glutamate + (S)-2-Aminobutanoate <=> ADP + Orthophosphate + gamma-L-Glutamyl-L-2-aminobutyrate (R10993, EC 6.3.2.2). Catalysed by glutamate---cysteine ligase: gshA (D210916_21730).
* O-Phospho-L-serine <=> 3-Phosphonooxypyruvate. O-Phospho-L-serine + 2-Oxoglutarate <=> 3-Phosphonooxypyruvate + L-Glutamate (R04173, EC 2.6.1.52). Catalysed by phosphoserine aminotransferase: serC (D210916_16010).
* (2R)-3-Sulfolactate <=> 3-Sulfopyruvate. (2R)-3-Sulfolactate + NAD+ <=> 3-Sulfopyruvate + NADH + H+ (R07136, EC 1.1.1.37). Catalysed by malate dehydrogenase: mdh (D210916_26890).

This pathway is Cysteine and methionine metabolism - Alteromonas sp. D210916BOD_24.
KEGG pathway altd00270
Class: Metabolism > Amino acid metabolism
